Pantoea.dispersa_8_model (LanCong07/maize): Purine and Pyrimidine Biosynthesis
Organism: Pantoea dispersa
4 reactions and 1 gene.
The model file names no subsystems; reactions are grouped by the subsystem or pathway that their identifiers have in BiGG, VMH, KEGG or MetaCyc, so a group may be only a fragment of its pathway.

1. Glutamine phosphoribosyldiphosphate amidotransferase (GLUPRT), EC 2.4.2.14
   L-Glutamine + H2O + 5-Phospho-alpha-D-ribose 1-diphosphate -> L-Glutamate + Diphosphate + 5-Phospho-beta-D-ribosylamine  (cytosol)

2. Phosphoribosylglycinamide synthase (PRAGSr), EC 6.3.4.13
   ATP + Glycine + 5-Phospho-beta-D-ribosylamine <-> ADP + N1-(5-Phospho-D-ribosyl)glycinamide + H+ + Phosphate  (cytosol)

3. GAR transformylase-T (GART), EC 2.1.2.-
   ATP + Formate + N1-(5-Phospho-D-ribosyl)glycinamide -> ADP + N2-Formyl-N1-(5-phospho-D-ribosyl)glycinamide + H+ + Phosphate  (cytosol)

4. Phosphoribosylformylglycinamidine synthase (PRFGS), EC 6.3.5.3
   ATP + N2-Formyl-N1-(5-phospho-D-ribosyl)glycinamide + L-Glutamine + H2O -> ADP + 2-(Formamido)-N1-(5-phospho-D-ribosyl)acetamidine + L-Glutamate + 2 H+ + Phosphate  (cytosol)
   Genes: bin2_SPAdes_re_assembly_contigs_fa_39